Oxidative Phosphorylation in an organism or community that the file does not name
Subsystem of SRR9206088.asm1 (Gibbons-Lab/2021_microbiome_course_data), a genome-scale metabolic model of an organism or community that the file does not name. It holds 22 reactions and 26 genes.
The model file names no subsystems; reactions are grouped by the subsystem or pathway that their identifiers have in BiGG, VMH, KEGG or MetaCyc, so a group may be only a fragment of its pathway.

reaction | equation | compartment | EC | gene rule | PMID
Calcium transport via ABC system | ATP [cytosol] + Calcium [extracellular space] + H2O [cytosol] -> ADP [cytosol] + Calcium [cytosol] + H+ [cytosol] + Phosphate [cytosol] | several | 3.6.3.8 | k141_23_202 | -
Cytochrome oxidase bd (ubiquinol-8: 2 protons) | 2 H+ [cytosol] + 0.5 O2 [cytosol] + Ubiquinol-8 [cytosol] -> H2O [cytosol] + 2 H+ [extracellular space] + Ubiquinone-8 [cytosol] | several | - | k141_23_133 or k141_44_70 | -
Cytochrome oxidase bd (ubiquinol-8: 2 protons) (periplasm) | 2 H+ [cytosol] + 0.5 O2 [cytosol] + Ubiquinol-8 [cytosol] -> H2O [cytosol] + 2 H+ [periplasm] + Ubiquinone-8 [cytosol] | several | - | k141_23_133 or (k141_23_133 and k141_23_134) | -
Glycerol-3-phosphate dehydrogenase (ubiquinone-8) | Glycerol 3-phosphate + Ubiquinone-8 -> Dihydroxyacetone phosphate + Ubiquinol-8 | cytosol | - | k141_17_157 | -
Hydrogenase (ubiquinone-8: 2 protons) (periplasm) | Hydrogen [cytosol] + 2 H+ [cytosol] + Ubiquinone-8 [cytosol] -> 2 H+ [periplasm] + Ubiquinol-8 [cytosol] | several | - | k141_36_172 | -
L-Lactate dehydrogenase (ubiquinone) | L-Lactate + Ubiquinone-8 -> Pyruvate + Ubiquinol-8 | cytosol | 1.1.2.3 | k141_9_37 and k141_9_38 | -
NADH dehydrogenase (ubiquinone-8 & 3 protons) (periplasm) | 4 H+ [cytosol] + NADH [cytosol] + Ubiquinone-8 [cytosol] -> 3 H+ [periplasm] + NAD+ [cytosol] + Ubiquinol-8 [cytosol] | several | 1.6.5.3 | (k141_36_164 and k141_36_166 and k141_36_167 and k141_36_170 and k141_36_172 and k141_36_173) or (k141_36_166 and k141_36_167 and k141_36_168 and k141_36_170 and k141_36_171 and k141_36_172 and k141_36_173) or (k141_36_164 and k141_36_166 and k141_36_167 and k141_36_168 and k141_36_170 and k141_36_171 and k141_36_172 and k141_36_173) | -
NADH dehydrogenase (demethylmenaquinone-8 & 3 protons) (periplasm) | 2-Demethylmenaquinone 8 [cytosol] + 4 H+ [cytosol] + NADH [cytosol] -> 2-Demethylmenaquinol 8 [cytosol] + 3 H+ [periplasm] + NAD+ [cytosol] | several | 1.6.5.3 | (k141_36_166 and k141_36_167 and k141_36_168 and k141_36_170 and k141_36_171 and k141_36_172 and k141_36_173) or (k141_36_164 and k141_36_166 and k141_36_167 and k141_36_168 and k141_36_170 and k141_36_171 and k141_36_172 and k141_36_173) | -
NADH dehydrogenase (ubiquinone-8 ) | H+ + NADH + Ubiquinone-8 -> NAD+ + Ubiquinol-8 | cytosol | - | k141_36_164 or (k141_36_165 and k141_36_166 and k141_36_167 and k141_36_168 and k141_36_170 and k141_36_171 and k141_36_172) | -
NADH dehydrogenase (demethylmenaquinone-8 & 0 protons) | 2-Demethylmenaquinone 8 + H+ + NADH -> 2-Demethylmenaquinol 8 + NAD+ | cytosol | - | (k141_36_166 and k141_36_170 and k141_36_171 and k141_36_172 and k141_36_173) or (k141_36_165 and k141_36_166 and k141_36_167 and k141_36_168 and k141_36_170 and k141_36_171 and k141_36_172) | -
NAD transhydrogenase | NAD+ + NADPH -> NADH + NADP+ | cytosol | 1.6.1.1, 1.6.1.2, 1.6.1.3 | k141_62_229 | -
Quinol monooxygenase (Ubiquinol-8) | 2 O2 + Ubiquinol-8 -> 2 H+ + 2 Superoxide anion + Ubiquinone-8 | cytosol | - | - | -
Succinate dehyrdogenase | FADH2 + Ubiquinone-8 -> FAD + Ubiquinol-8 | cytosol | - | k141_44_155 | -
Succinate dehydrogenase (irreversible) | Ubiquinone-8 + Succinate -> Fumarate + Ubiquinol-8 | cytosol | - | k141_36_254 or (k141_23_94 and k141_36_254) | -
NAD(P) transhydrogenase (periplasm) | 2 H+ [periplasm] + NADH [cytosol] + NADP+ [cytosol] -> 2 H+ [cytosol] + NAD+ [cytosol] + NADPH [cytosol] | several | 1.6.1.1 | k141_62_229 | -
Thioredoxin reductase (NADPH) | H+ + NADPH + Oxidized thioredoxin -> NADP+ + Reduced thioredoxin | cytosol | 1.6.4.5, 1.8.1.9 | k141_22_120 or k141_36_293 or k141_44_197 or k141_62_36 or (k141_36_293 and k141_62_36) | -
Cytochrome oxidase bd (menaquinol-8: 2 protons) (periplasm) | 2 H+ [cytosol] + Menaquinol 8 [cytosol] + 0.5 O2 [cytosol] -> H2O [cytosol] + 2 H+ [periplasm] + Menaquinone 8 [cytosol] | several | - | (k141_23_133 and k141_23_134) or (k141_17_72 and k141_23_133 and k141_23_134) | -
Glycerol-3-phosphate dehydrogenase (menaquinone-8) | Glycerol 3-phosphate + Menaquinone 8 -> Dihydroxyacetone phosphate + Menaquinol 8 | cytosol | - | k141_17_157 | -
L-Lactate dehydrogenase (menaquinone) | L-Lactate + Menaquinone 8 -> Menaquinol 8 + Pyruvate | cytosol | 1.1.2.3 | k141_9_37 and k141_9_38 | -
NADH dehydrogenase (menaquinone-8 & 0 protons) | H+ + Menaquinone 8 + NADH -> Menaquinol 8 + NAD+ | cytosol | - | (k141_36_166 and k141_36_170 and k141_36_171 and k141_36_172 and k141_36_173) or (k141_36_165 and k141_36_166 and k141_36_167 and k141_36_168 and k141_36_170 and k141_36_171 and k141_36_172) | -
NADH dehydrogenase (menaquinone-8 & 3 protons) (periplasm) | 4 H+ [cytosol] + Menaquinone 8 [cytosol] + NADH [cytosol] -> 3 H+ [periplasm] + Menaquinol 8 [cytosol] + NAD+ [cytosol] | several | 1.6.5.3 | (k141_36_166 and k141_36_167 and k141_36_168 and k141_36_170 and k141_36_171 and k141_36_172 and k141_36_173) or (k141_36_164 and k141_36_166 and k141_36_167 and k141_36_168 and k141_36_170 and k141_36_171 and k141_36_172 and k141_36_173) | -
NADPH Quinone Reductase (Menaquinone-8) | H+ + Menaquinone 8 + NADPH -> Menaquinol 8 + NADP+ | cytosol | - | k141_36_156 | -